A KEGG organism pathway
Organism: Colias croceus (clouded yellow) (Eukaryotes > Animals > Insects > Lepidoptera) (part 2 of 2)
Genes are placed on KEGG's reference pathway by orthology. The organism may not use every step.

Further reactions
* Links Triacylglycerol and 1,2-Diacyl-sn-glycerol. Triacylglycerol + CoA <=> 1,2-Diacyl-sn-glycerol + Acyl-CoA (R02251, EC 2.3.1.20). Catalysed by diacylglycerol O-acyltransferase 1: mdy (123706235).
* Phosphatidylcholine <=> (9Z,12Z,15Z)-Octadecatrienoic acid. Phosphatidylcholine + H2O <=> 1-Acyl-sn-glycero-3-phosphocholine + (9Z,12Z,15Z)-Octadecatrienoic acid (R07859, EC 3.1.1.4). Catalysed by secretory phospholipase A2: GXIVsPLA2 (123697716); phospholipase B1, membrane-associated: 123693122; calcium-independent phospholipase A2: iPLA2-VIA (123694681).
* Phosphatidylethanolamine <=> 1,2-Diacyl-sn-glycerol. Phosphatidylethanolamine + H2O <=> 1,2-Diacyl-sn-glycerol + Ethanolamine phosphate (R02052, EC 3.1.4.62). Catalysed by sphingomyelin synthase / ceramide phosphoethanolamine synthase / phosphatidylethanolamine phospholipase C: 123692115; ceramide phosphoethanolamine synthase / phosphatidylethanolamine phospholipase C: 123692380.
* Phosphatidylethanolamine <=> 1,2-Diacyl-sn-glycerol. CDP-ethanolamine + 1,2-Diacyl-sn-glycerol <=> CMP + Phosphatidylethanolamine (R02057, EC 2.7.8.1). Catalysed by ethanolaminephosphotransferase: 123701704, 123701710; choline/ethanolamine phosphotransferase: bbc (123692123).
* ADP <=> ATP. ATP + NDP <=> ADP + Nucleoside triphosphate (R00331, EC 2.7.4.6). Catalysed by nucleoside-diphosphate kinase: 123692963, nmdyn-D7 (123692983), 123697955, awd (123705707).
* L-Ornithine <=> L-Glutamate 5-semialdehyde. L-Ornithine + 2-Oxoglutarate <=> L-Glutamate 5-semialdehyde + L-Glutamate (R00667, EC 2.6.1.13). Catalysed by ornithine--oxo-acid transaminase: Oat (123701919).
* L-Glutamate 5-semialdehyde <=> L-Glutamyl 5-phosphate. L-Glutamate 5-semialdehyde + Orthophosphate + NADP+ <=> L-Glutamyl 5-phosphate + NADPH + H+ (R03313, EC 1.2.1.41). Catalysed by delta-1-pyrroline-5-carboxylate synthetase: P5CS.
* L-Ornithine <=> Putrescine. L-Ornithine <=> Putrescine + CO2 (R00670, EC 4.1.1.17). Catalysed by ornithine decarboxylase: 123701623.
* S-Adenosylmethioninamine + Putrescine <=> Spermidine. S-Adenosylmethioninamine + Putrescine <=> 5'-Methylthioadenosine + Spermidine (R01920, EC 2.5.1.16). Catalysed by spermidine synthase: SpdS (123694020).
* sn-Glycerol 3-phosphate <=> Glycerone phosphate. sn-Glycerol 3-phosphate + NAD+ <=> Glycerone phosphate + NADH + H+ (R00842, EC 1.1.1.8). Catalysed by glycerol-3-phosphate dehydrogenase (NAD+): Gpdh1 (123693050).
* sn-Glycerol 3-phosphate <=> Glycerone phosphate. sn-Glycerol 3-phosphate + FAD <=> Glycerone phosphate + FADH2 (R00848, EC 1.1.5.3). Catalysed by glycerol-3-phosphate dehydrogenase: Gpo1 (123705945).
* sn-Glycerol 3-phosphate <=> 1-Acyl-sn-glycerol 3-phosphate. sn-Glycerol 3-phosphate + Acyl-CoA <=> 1-Acyl-sn-glycerol 3-phosphate + CoA (R00851, EC 2.3.1.15). Catalysed by glycerol-3-phosphate O-acyltransferase 1/2: mino (123702721); glycerol-3-phosphate O-acyltransferase 3/4: Gpat4 (123702154).
* D-Ribulose 5-phosphate <=> D-Xylulose 5-phosphate (R01529, EC 5.1.3.1). Catalysed by ribulose-phosphate 3-epimerase: Rpe (123693430).
* 4-Hydroxy-3-polyprenylbenzoate <=> 3,4-Dihydroxy-5-polyprenylbenzoate. 4-Hydroxy-3-polyprenylbenzoate + 2 Reduced [2Fe-2S] ferredoxin + Oxygen + 2 H+ <=> 3,4-Dihydroxy-5-polyprenylbenzoate + 2 Oxidized [2Fe-2S] ferredoxin + H2O (R08770, EC 1.14.15.45). Catalysed by 4-hydroxy-3-polyprenylbenzoate 5-hydroxylase / 2-methoxy-6-polyprenylphenol 4-hydroxylase: Coq6 (123699537).
* 3,4-Dihydroxy-5-polyprenylbenzoate <=> 3-Methoxy-4-hydroxy-5-polyprenylbenzoate. 3,4-Dihydroxy-5-polyprenylbenzoate + S-Adenosyl-L-methionine <=> 3-Methoxy-4-hydroxy-5-polyprenylbenzoate + S-Adenosyl-L-homocysteine (R08771, EC 2.1.1.114). Catalysed by polyprenyldihydroxybenzoate methyltransferase / 3-demethylubiquinol 3-O-methyltransferase: 123696574, 123696575, 123696576, 123696577, 123696578.
* 3-Methoxy-4-hydroxy-5-polyprenylbenzoate <=> 2-Polyprenyl-6-methoxyphenol. 3-Methoxy-4-hydroxy-5-polyprenylbenzoate <=> 2-Polyprenyl-6-methoxyphenol + CO2 (R08772, EC 4.1.1.130). Catalysed by 4-hydroxy-3-methoxy-5-polyprenylbenzoate decarboxylase: Coq4 (123702106).
* 2-Polyprenyl-6-methoxyphenol <=> 2-Polyprenyl-6-methoxy-1,4-benzoquinone. 2-Polyprenyl-6-methoxyphenol + Oxygen <=> 2-Polyprenyl-6-methoxy-1,4-benzoquinone + H2O (R08773, EC 1.14.13.-). Catalysed by 4-hydroxy-3-polyprenylbenzoate 5-hydroxylase / 2-methoxy-6-polyprenylphenol 4-hydroxylase: Coq6.
* 2-Polyprenyl-6-methoxy-1,4-benzoquinone <=> 2-Polyprenyl-3-methyl-6-methoxy-1,4-benzoquinone. 2-Polyprenyl-6-methoxy-1,4-benzoquinone + S-Adenosyl-L-methionine <=> 2-Polyprenyl-3-methyl-6-methoxy-1,4-benzoquinone + S-Adenosyl-L-homocysteine (R08774). Catalysed by 2-methoxy-6-polyprenyl-1,4-benzoquinol methylase: Coq5.
* 2-Polyprenyl-3-methyl-6-methoxy-1,4-benzoquinone <=> 2-Polyprenyl-3-methyl-5-hydroxy-6-methoxy-1,4-benzoquinone. 2-Polyprenyl-3-methyl-6-methoxy-1,4-benzoquinone + Reduced acceptor + Oxygen <=> 2-Polyprenyl-3-methyl-5-hydroxy-6-methoxy-1,4-benzoquinone + Acceptor + H2O (R08775, EC 1.14.13.-). Catalysed by 3-demethoxyubiquinol 3-hydroxylase: Coq7.
* 2-Polyprenyl-3-methyl-5-hydroxy-6-methoxy-1,4-benzoquinone <=> Ubiquinone. 2-Polyprenyl-3-methyl-5-hydroxy-6-methoxy-1,4-benzoquinone + S-Adenosyl-L-methionine <=> Ubiquinone + S-Adenosyl-L-homocysteine (R08781, EC 2.1.1.64). Catalysed by polyprenyldihydroxybenzoate methyltransferase / 3-demethylubiquinol 3-O-methyltransferase: 123696574, 123696575, 123696576, 123696577, 123696578.
* 2-Polyprenyl-3-methyl-6-methoxy-1,4-benzoquinone <=> 2-Polyprenyl-3-methyl-5-hydroxy-6-methoxy-1,4-benzoquinone. 2-Polyprenyl-3-methyl-6-methoxy-1,4-benzoquinone + NADH + Oxygen <=> 2-Polyprenyl-3-methyl-5-hydroxy-6-methoxy-1,4-benzoquinone + NAD+ + H2O (R13408, EC 1.14.13.253). Catalysed by 3-demethoxyubiquinone 3-hydroxylase (NADH): Coq7.
* D-Fructose 6-phosphate <=> D-Fructose 1,6-bisphosphate. ATP + D-Fructose 6-phosphate <=> ADP + D-Fructose 1,6-bisphosphate (R00756, EC 2.7.1.11). Catalysed by 6-phosphofructokinase 1: Pfk (123697309).
* D-Fructose 1,6-bisphosphate <=> Glycerone phosphate + D-Glyceraldehyde 3-phosphate (R01068, EC 4.1.2.13). Catalysed by fructose-bisphosphate aldolase, class I: 123700153, 123700155, 123700502.
* D-Glyceraldehyde 3-phosphate <=> Glycerone phosphate (R01015, EC 5.3.1.1). Catalysed by triosephosphate isomerase (TIM): Tpi (123705514).
* D-Glyceraldehyde 3-phosphate <=> 3-Phospho-D-glyceroyl phosphate. D-Glyceraldehyde 3-phosphate + Orthophosphate + NAD+ <=> 3-Phospho-D-glyceroyl phosphate + NADH + H+ (R01061, EC 1.2.1.12). Catalysed by glyceraldehyde 3-phosphate dehydrogenase (phosphorylating): 123697792.
* D-Glyceraldehyde 3-phosphate + D-Fructose 6-phosphate <=> D-Erythrose 4-phosphate + D-Xylulose 5-phosphate. D-Fructose 6-phosphate + D-Glyceraldehyde 3-phosphate <=> D-Erythrose 4-phosphate + D-Xylulose 5-phosphate (R01067, EC 2.2.1.1). Catalysed by transketolase: 123700985.
* D-Glyceraldehyde 3-phosphate + Sedoheptulose 7-phosphate <=> D-Xylulose 5-phosphate + D-Ribose 5-phosphate. Sedoheptulose 7-phosphate + D-Glyceraldehyde 3-phosphate <=> D-Ribose 5-phosphate + D-Xylulose 5-phosphate (R01641, EC 2.2.1.1). Catalysed by transketolase: 123700985.
* D-Ribose 5-phosphate <=> 5-Phospho-alpha-D-ribose 1-diphosphate. ATP + D-Ribose 5-phosphate <=> AMP + 5-Phospho-alpha-D-ribose 1-diphosphate (R01049, EC 2.7.6.1). Catalysed by ribose-phosphate pyrophosphokinase: Prps (123698561), 123698652.
* D-Ribose 5-phosphate <=> D-Ribulose 5-phosphate (R01056, EC 5.3.1.6). Catalysed by ribose 5-phosphate isomerase A: Rpi (123692066).
* D-Glyceraldehyde 3-phosphate + Sedoheptulose 7-phosphate <=> D-Erythrose 4-phosphate + D-Fructose 6-phosphate. Sedoheptulose 7-phosphate + D-Glyceraldehyde 3-phosphate <=> D-Erythrose 4-phosphate + D-Fructose 6-phosphate (R08575, EC 2.2.1.2). Catalysed by transaldolase: Taldo (123692061).
* D-Fructose 6-phosphate <=> D-Fructose 1,6-bisphosphate. D-Fructose 1,6-bisphosphate + H2O <=> D-Fructose 6-phosphate + Orthophosphate (R00762, EC 3.1.3.11). Catalysed by fructose-1,6-bisphosphatase I: fbp (123698575).
* 2-Oxoadipate <=> Glutaryl-CoA. 2-Oxoadipate + CoA + NAD+ <=> Glutaryl-CoA + CO2 + NADH + H+ (R01933, EC 1.2.1.-). Catalysed by dihydrolipoyl dehydrogenase: DLDH; 2-oxoglutarate dehydrogenase E2 component (dihydrolipoamide succinyltransferase): 123699743, 123702326; 2-oxoadipate dehydrogenase E1 component: 123694974.
* Glutaryl-CoA <=> Crotonoyl-CoA. Glutaryl-CoA + Electron-transferring flavoprotein <=> Crotonoyl-CoA + Reduced electron-transferring flavoprotein + CO2 (R02488, EC 1.3.8.6). Catalysed by glutaryl-CoA dehydrogenase: 123696037.
* L-2-Aminoadipate 6-semialdehyde <=> N6-(L-1,3-Dicarboxypropyl)-L-lysine. N6-(L-1,3-Dicarboxypropyl)-L-lysine + NAD+ + H2O <=> L-Glutamate + L-2-Aminoadipate 6-semialdehyde + NADH + H+ (R02313, EC 1.5.1.9). Catalysed by alpha-aminoadipic semialdehyde synthase: LKRSDH (123693868).
* N6-(L-1,3-Dicarboxypropyl)-L-lysine <=> L-Lysine. N6-(L-1,3-Dicarboxypropyl)-L-lysine + NADP+ + H2O <=> L-Lysine + 2-Oxoglutarate + NADPH + H+ (R00716, EC 1.5.1.8). Catalysed by alpha-aminoadipic semialdehyde synthase: LKRSDH.
* L-2-Aminoadipate <=> L-2-Aminoadipate 6-semialdehyde. L-2-Aminoadipate 6-semialdehyde + NAD+ + H2O <=> L-2-Aminoadipate + NADH + H+ (R03102, EC 1.2.1.31). Catalysed by aldehyde dehydrogenase family 7 member A1: Aldh7A1.
* L-2-Aminoadipate <=> L-2-Aminoadipate 6-semialdehyde. L-2-Aminoadipate 6-semialdehyde + NADP+ + H2O <=> L-2-Aminoadipate + NADPH + H+ (R03103, EC 1.2.1.31). Catalysed by aldehyde dehydrogenase family 7 member A1: Aldh7A1.
* Cephalosporin C <=> (7R)-7-(5-Carboxy-5-oxopentanoyl)aminocephalosporinate. Cephalosporin C + H2O + Oxygen <=> (7R)-7-(5-Carboxy-5-oxopentanoyl)aminocephalosporinate + Ammonia + Hydrogen peroxide (R07400, EC 1.4.3.3). Catalysed by D-amino-acid oxidase: Daao2 (123698514).
* S-Adenosyl-L-methionine <=> S-Adenosylmethioninamine. S-Adenosyl-L-methionine + H+ <=> S-Adenosylmethioninamine + CO2 (R00178, EC 4.1.1.50). Catalysed by S-adenosylmethionine decarboxylase: SamDC (123697836).
* L-Arginine <=> Urea + L-Ornithine. L-Arginine + H2O <=> L-Ornithine + Urea (R00551, EC 3.5.3.1). Catalysed by arginase: arg (123699564).
* L-Arginine <=> L-Citrulline. 2 L-Arginine + 4 Oxygen + 3 NADPH + 3 H+ <=> 2 Nitric oxide + 2 L-Citrulline + 3 NADP+ + 4 H2O (R00557, EC 1.14.13.39). Catalysed by nitric-oxide synthase, brain: Nos (123691099), NOS1 (123691247).
* Isocitrate <=> 2-Oxoglutarate. Isocitrate + NAD+ <=> 2-Oxoglutarate + CO2 + NADH + H+ (R00709, EC 1.1.1.41). Catalysed by isocitrate dehydrogenase (NAD+): Idh3a (123698765), Idh3b (123702944), Idh3g (123704412).
* Isocitrate <=> Oxalosuccinate. Isocitrate + NADP+ <=> Oxalosuccinate + NADPH + H+ (R01899, EC 1.1.1.42). Catalysed by isocitrate dehydrogenase: Idh (123691000), 123701798.
* Oxalosuccinate <=> 2-Oxoglutarate. Oxalosuccinate <=> 2-Oxoglutarate + CO2 (R00268, EC 1.1.1.42). Catalysed by isocitrate dehydrogenase: Idh, 123701798.
* (S)-Malate <=> Fumarate. (S)-Malate <=> Fumarate + H2O (R01082, EC 4.2.1.2). Catalysed by fumarate hydratase, class II: 123697275.
* D-Glucose 1-phosphate <=> alpha-D-Glucose 6-phosphate (R00959, EC 5.4.2.2). Catalysed by phosphoglucomutase: Pgm1 (123697826); phosphoglucomutase / phosphopentomutase: Pgm2a (123693555).
* alpha-D-Glucose 6-phosphate <=> beta-D-Glucose 6-phosphate (R02739, EC 5.1.3.15, 5.3.1.9). Catalysed by glucose-6-phosphate 1-epimerase: 123694554; glucose-6-phosphate isomerase: Pgi (123701660).
* beta-D-Glucose 6-phosphate <=> D-Glucono-1,5-lactone 6-phosphate. beta-D-Glucose 6-phosphate + NADP+ <=> D-Glucono-1,5-lactone 6-phosphate + NADPH + H+ (R02736, EC 1.1.1.363, 1.1.1.49). Catalysed by glucose-6-phosphate 1-dehydrogenase: Zw (123705879).
* D-Glucono-1,5-lactone 6-phosphate <=> 6-Phospho-D-gluconate. D-Glucono-1,5-lactone 6-phosphate + H2O <=> 6-Phospho-D-gluconate (R02035, EC 3.1.1.31). Catalysed by 6-phosphogluconolactonase: 6pgl (123703166).
* 6-Phospho-D-gluconate <=> D-Ribulose 5-phosphate. 6-Phospho-D-gluconate + NADP+ <=> D-Ribulose 5-phosphate + CO2 + NADPH + H+ (R01528, EC 1.1.1.44). Catalysed by 6-phosphogluconate dehydrogenase: Pgd (123705083).
* 6-Phospho-D-gluconate <=> D-Ribulose 5-phosphate. 6-Phospho-D-gluconate + NAD+ <=> D-Ribulose 5-phosphate + CO2 + NADH + H+ (R10221, EC 1.1.1.343). Catalysed by 6-phosphogluconate dehydrogenase: Pgd.
* beta-D-Glucose 6-phosphate <=> D-Glucono-1,5-lactone 6-phosphate. beta-D-Glucose 6-phosphate + NAD+ <=> D-Glucono-1,5-lactone 6-phosphate + NADH + H+ (R10907, EC 1.1.1.363). Catalysed by glucose-6-phosphate 1-dehydrogenase: Zw.
* alpha-D-Glucose 6-phosphate <=> beta-D-Fructose 6-phosphate (R02740, EC 5.3.1.9). Catalysed by glucose-6-phosphate isomerase: Pgi.
* alpha-D-Glucose 6-phosphate <=> D-Fructose 6-phosphate (R13199, EC 5.3.1.9). Catalysed by glucose-6-phosphate isomerase: Pgi.
* D-Glucose 1-phosphate <=> D-Glucose 6-phosphate (R08639, EC 5.4.2.2). Catalysed by phosphoglucomutase: Pgm1.
* D-Glucose 6-phosphate <=> D-Glucose. ATP + D-Glucose <=> ADP + D-Glucose 6-phosphate (R00299, EC 2.7.1.1). Catalysed by hexokinase: Hex-A (123696913), 123703521.
* D-Glucose <=> D-Glucono-1,5-lactone. D-Glucose + Quinone <=> D-Glucono-1,5-lactone + Hydroquinone (R00305, EC 1.1.5.9). Catalysed by glucose 1-dehydrogenase (FAD, quinone): Gld (123700079), 123700134, 123700187.
* D-Glucose 6-phosphate <=> D-Fructose 6-phosphate (R00771, EC 5.3.1.9). Catalysed by glucose-6-phosphate isomerase: Pgi.
* D-Glucose 6-phosphate <=> 1D-myo-Inositol 3-phosphate (R07324, EC 5.5.1.4). Catalysed by myo-inositol-1-phosphate synthase: Inos (123697687).
* 1D-myo-Inositol 3-phosphate <=> myo-Inositol. 1D-myo-Inositol 3-phosphate + H2O <=> myo-Inositol + Orthophosphate (R01187, EC 3.1.3.25). Catalysed by myo-inositol-1(or 4)-monophosphatase: 123695299.
* Starch <=> D-Glucose 1-phosphate. Starch + Orthophosphate <=> Amylose + D-Glucose 1-phosphate (R02111, EC 2.4.1.1). Catalysed by glycogen phosphorylase: Glyp (123693798); glycogen debranching enzyme: 123692920.
* Starch <=> Maltose + Dextrin. Starch <=> Dextrin + Maltose (R02112, EC 3.2.1.1). Catalysed by alpha-amylase: 123696420, 123699311.
* Maltodextrin <=> Maltose. Maltodextrin + H2O <=> Maltose (R11262, EC 3.2.1.1). Catalysed by alpha-amylase: 123696420, 123699311.
* alpha,alpha-Trehalose <=> D-Glucose. alpha,alpha-Trehalose + H2O <=> 2 D-Glucose (R00010, EC 3.2.1.28). Catalysed by alpha,alpha-trehalase: Treh-2 (123703549).
* Succinate <=> Succinyl-CoA. GTP + Succinate + CoA <=> GDP + Orthophosphate + Succinyl-CoA (R00432, EC 6.2.1.4). Catalysed by succinyl-CoA synthetase alpha subunit: Scsalpha1 (123700701); succinyl-CoA synthetase beta subunit: ScsbetaG (123699483), ScsbetaA (123700992).
* Succinate <=> Succinyl-CoA. ITP + Succinate + CoA <=> IDP + Orthophosphate + Succinyl-CoA (R00727, EC 6.2.1.4). Catalysed by succinyl-CoA synthetase alpha subunit: Scsalpha1; succinyl-CoA synthetase beta subunit: ScsbetaG, ScsbetaA.
* Succinate <=> Fumarate. Quinone + Succinate <=> Hydroquinone + Fumarate (R02164, EC 1.3.5.1). Catalysed by succinate dehydrogenase (ubiquinone) flavoprotein subunit: SdhA (123697892), 123705582; succinate dehydrogenase (ubiquinone) iron-sulfur subunit: 123701158, SdhB (123702852); succinate dehydrogenase (ubiquinone) cytochrome b560 subunit: 123696649; succinate dehydrogenase (ubiquinone) membrane anchor subunit: SdhD (123699658).
* L-Threonine <=> Glycine. L-Threonine <=> Glycine + Acetaldehyde (R00751, EC 4.1.2.48). Catalysed by threonine aldolase: 123695733.
* L-Threonine <=> 2-Oxobutanoate. L-Threonine <=> 2-Oxobutanoate + Ammonia (R00996, EC 4.3.1.19). Catalysed by threonine dehydratase: 123699595, 123699596, 123699598, 123699617.
* Fe-coproporphyrin III <=> Coproporphyrin III. Fe-coproporphyrin III + 2 H+ <=> Coproporphyrin III + Fe2+ (R11329, EC 4.99.1.9). Catalysed by protoporphyrin/coproporphyrin ferrochelatase: FeCH.
* Aminofructose 6-phosphate <=> Iminoerythrose 4-phosphate. Aminofructose 6-phosphate + D-Ribose 5-phosphate <=> Iminoerythrose 4-phosphate + Sedoheptulose 7-phosphate (R06590, EC 2.2.1.1). Catalysed by transketolase: 123700985.
* AMP <=> ADP. ATP + AMP <=> 2 ADP (R00127, EC 2.7.4.3). Catalysed by adenylate kinase: Ak2 (123692102), Ak1 (123706476); adenylate kinase: Ak6 (123694630).
* AMP <=> IMP. AMP + H2O <=> IMP + Ammonia (R00181, EC 3.5.4.6). Catalysed by AMP deaminase: 123699499, 123699530.
* IMP <=> 1-(5'-Phosphoribosyl)-5-formamido-4-imidazolecarboxamide. IMP + H2O <=> 1-(5'-Phosphoribosyl)-5-formamido-4-imidazolecarboxamide (R01127, EC 3.5.4.10). Catalysed by phosphoribosylaminoimidazolecarboxamide formyltransferase / IMP cyclohydrolase: 123693421.
* IMP <=> Xanthosine 5'-phosphate. IMP + NAD+ + H2O <=> Xanthosine 5'-phosphate + NADH + H+ (R01130, EC 1.1.1.205). Catalysed by IMP dehydrogenase: ras (123692154).
* Xanthosine 5'-phosphate <=> Xanthosine. Xanthosine 5'-phosphate + H2O <=> Xanthosine + Orthophosphate (R02719, EC 3.1.3.5). Catalysed by 5'-nucleotidase: Nt5b (123696615), 123702008.
* Xanthosine <=> Xanthine. Xanthosine + Orthophosphate <=> Xanthine + alpha-D-Ribose 1-phosphate (R02297, EC 2.4.2.1). Catalysed by purine-nucleoside phosphorylase: 123694299.
* AMP <=> ADP. Nucleoside triphosphate + AMP <=> NDP + ADP (R00333, EC 2.7.4.10). Catalysed by nucleoside-triphosphate--adenylate kinase: Ak3 (123705702).
* L-Asparagine <=> L-Aspartate. L-Asparagine + H2O <=> L-Aspartate + Ammonia (R00485, EC 3.5.1.1). Catalysed by L-asparaginase / beta-aspartyl-peptidase: 123695313.
* Sulfate <=> Adenylyl sulfate. ATP + Sulfate <=> Diphosphate + Adenylyl sulfate (R00529, EC 2.7.7.4). Catalysed by 3'-phosphoadenosine 5'-phosphosulfate synthase: Papss (123692316).
* L-Asparagine <=> L-Aspartate. ATP + L-Aspartate + L-Glutamine + H2O <=> AMP + Diphosphate + L-Asparagine + L-Glutamate (R00578, EC 6.3.5.4). Catalysed by asparagine synthase (glutamine-hydrolysing): AsnS (123696876).
* N-Acetylornithine <=> L-Ornithine. N-Acetylornithine + H2O <=> Acetate + L-Ornithine (R00669, EC 3.5.1.14). Catalysed by aminoacylase: 123693699, 123693779, 123696839.
* (S)-Lactate <=> Pyruvate. (S)-Lactate + NAD+ <=> Pyruvate + NADH + H+ (R00703, EC 1.1.1.27). Catalysed by L-lactate dehydrogenase: Ldh (123705198).
* Ethanol <=> Acetaldehyde. Ethanol + NADP+ <=> Acetaldehyde + NADPH + H+ (R00746, EC 1.1.1.2). Catalysed by alcohol dehydrogenase (NADP+): 123699454, 123699540.
* Ethanol <=> Acetaldehyde. Ethanol + NAD+ <=> Acetaldehyde + NADH + H+ (R00754, EC 1.1.1.1). Catalysed by S-(hydroxymethyl)glutathione dehydrogenase / alcohol dehydrogenase: Fdh (123694504).
* 5-Phosphoribosylamine <=> 5-Phospho-alpha-D-ribose 1-diphosphate. 5-Phosphoribosylamine + Diphosphate + L-Glutamate <=> L-Glutamine + 5-Phospho-alpha-D-ribose 1-diphosphate + H2O (R01072, EC 2.4.2.14). Catalysed by amidophosphoribosyltransferase: 123705036.
* L-Leucine <=> 4-Methyl-2-oxopentanoate. L-Leucine + 2-Oxoglutarate <=> 4-Methyl-2-oxopentanoate + L-Glutamate (R01090, EC 2.6.1.42). Catalysed by branched-chain amino acid aminotransferase: Bcat.
* Butanoyl-CoA <=> Crotonoyl-CoA. Butanoyl-CoA + FAD <=> FADH2 + Crotonoyl-CoA (R01175, EC 1.3.3.6, 1.3.8.1, 1.3.8.7). Catalysed by acyl-CoA oxidase: 123690829, Acox3, 123693776, 123693847, 123693852, 123694548, 123694871, 123704990; butyryl-CoA dehydrogenase: Arc42 (123700180); acyl-CoA dehydrogenase: Mcad (123705450); short-chain 2-methylacyl-CoA dehydrogenase: Acade (123696632).
* alpha-D-Glucose <=> beta-D-Glucose (R01602, EC 5.1.3.3). Catalysed by aldose 1-epimerase: 123701305, 123701394, 123701545, 123701546.
* beta-D-Glucose <=> beta-D-Glucose 6-phosphate. ATP + beta-D-Glucose <=> ADP + beta-D-Glucose 6-phosphate (R01600, EC 2.7.1.1). Catalysed by hexokinase: Hex-A, 123703521.
* beta-D-Glucose <=> beta-D-Glucose 6-phosphate. beta-D-Glucose + ADP <=> beta-D-Glucose 6-phosphate + AMP (R09086, EC 2.7.1.147). Catalysed by ADP-dependent glucokinase: 123697512.
* alpha-D-Glucose <=> alpha-D-Glucose 6-phosphate. ATP + alpha-D-Glucose <=> ADP + alpha-D-Glucose 6-phosphate (R01786, EC 2.7.1.1). Catalysed by hexokinase: Hex-A, 123703521.
* (S)-3-Hydroxybutanoyl-CoA <=> Acetoacetyl-CoA. (S)-3-Hydroxybutanoyl-CoA + NAD+ <=> Acetoacetyl-CoA + NADH + H+ (R01975, EC 1.1.1.35). Catalysed by 3-hydroxyacyl-CoA dehydrogenase: 123697929, 3HCD (123698145).
* 2-Hexaprenyl-3-methyl-5-hydroxy-6-methoxy-1,4-benzoquinone <=> Ubiquinone-6. 2-Hexaprenyl-3-methyl-5-hydroxy-6-methoxy-1,4-benzoquinone + S-Adenosyl-L-methionine <=> Ubiquinone-6 + S-Adenosyl-L-homocysteine (R02175, EC 2.1.1.64). Catalysed by polyprenyldihydroxybenzoate methyltransferase / 3-demethylubiquinol 3-O-methyltransferase: 123696574, 123696575, 123696576, 123696577, 123696578.
* Bilirubin <=> Bilirubin beta-diglucuronide. 2 UDP-glucuronate + Bilirubin <=> 2 UDP + Bilirubin beta-diglucuronide (R02389, EC 2.4.1.17). Catalysed by glucuronosyltransferase: 123696031, 123696033, 123696034, UGT44A1 (123697231), UGT42A1 (123697319), UGT47A1 (123699632), Ugt2 (123699678), 123700716.
* Bilirubin beta-diglucuronide <=> D-Urobilinogen. Bilirubin beta-diglucuronide + 2 H2O + 3 Reduced acceptor <=> D-Urobilinogen + 2 D-Glucuronate + 3 Acceptor (R04979, EC 3.2.1.31). Catalysed by beta-glucuronidase: 123696334.
* Bilirubin <=> Biliverdin. Bilirubin + NAD+ <=> Biliverdin + NADH + H+ (R02391, EC 1.3.1.24). Catalysed by biliverdin reductase / flavin reductase: 123699980.
* Bilirubin <=> Biliverdin. Bilirubin + NADP+ <=> Biliverdin + NADPH + H+ (R02393, EC 1.3.1.24). Catalysed by biliverdin reductase / flavin reductase: 123699980.
* Long-chain acyl-CoA <=> Long-chain alcohol. Long-chain acyl-CoA + 2 NADPH + 2 H+ <=> Long-chain alcohol + 2 NADP+ + CoA (R10104, EC 1.2.1.84). Catalysed by alcohol-forming fatty acyl-CoA reductase: 123691066, 123704279, 123704293, 123704339, 123704369, 123704383, 123704384, 123704399, 123704401, 123704445, 123704459, 123704471, 123704475, 123705513.
* (S)-3-Hydroxybutanoyl-CoA <=> Crotonoyl-CoA. (S)-3-Hydroxybutanoyl-CoA <=> Crotonoyl-CoA + H2O (R03026, EC 4.2.1.17). Catalysed by enoyl-CoA hydratase: Echs1 (123695758); enoyl-CoA hydratase / long-chain 3-hydroxyacyl-CoA dehydrogenase: Mtpalpha (123706116).
* (S)-2-Methylbutanoyl-CoA <=> 2-Methylbut-2-enoyl-CoA. (S)-2-Methylbutanoyl-CoA + Acceptor <=> 2-Methylbut-2-enoyl-CoA + Reduced acceptor (R03172, EC 1.3.8.1, 1.3.8.5, 1.3.8.7). Catalysed by butyryl-CoA dehydrogenase: Arc42; acyl-CoA dehydrogenase: Mcad; short-chain 2-methylacyl-CoA dehydrogenase: Acade.
* Links (S)-2-Methylbutanoyl-CoA and CoA. (S)-2-Methylbutanoyl-CoA + Enzyme N6-(dihydrolipoyl)lysine <=> CoA + [Dihydrolipoyllysine-residue (2-methylpropanoyl)transferase] S-(2-methylbutanoyl)dihydrolipoyllysine (R03174, EC 2.3.1.168). Catalysed by 2-oxoisovalerate dehydrogenase E2 component (dihydrolipoyl transacylase): Dbct (123692859).
* (2E,6E)-Farnesol <=> 2-trans,6-trans-Farnesal. (2E,6E)-Farnesol + NADP+ <=> 2-trans,6-trans-Farnesal + NADPH + H+ (R03264, EC 1.1.1.216). Catalysed by NADP+-dependent farnesol dehydrogenase: 123700056, 123700057.
* 5-Phosphoribosylamine <=> 5'-Phosphoribosylglycinamide. ATP + 5-Phosphoribosylamine + Glycine <=> ADP + Orthophosphate + 5'-Phosphoribosylglycinamide (R04144, EC 6.3.4.13). Catalysed by phosphoribosylamine--glycine ligase / phosphoribosylglycinamide formyltransferase / phosphoribosylformylglycinamidine cyclo-ligase: Gart (123695969).
* 5'-Phosphoribosylglycinamide <=> 5'-Phosphoribosyl-N-formylglycinamide. 10-Formyltetrahydrofolate + 5'-Phosphoribosylglycinamide <=> Tetrahydrofolate + 5'-Phosphoribosyl-N-formylglycinamide (R04325, EC 2.1.2.2). Catalysed by phosphoribosylamine--glycine ligase / phosphoribosylglycinamide formyltransferase / phosphoribosylformylglycinamidine cyclo-ligase: Gart.
* 5'-Phosphoribosyl-N-formylglycinamide <=> 2-(Formamido)-N1-(5'-phosphoribosyl)acetamidine. ATP + 5'-Phosphoribosyl-N-formylglycinamide + L-Glutamine + H2O <=> ADP + Orthophosphate + 2-(Formamido)-N1-(5'-phosphoribosyl)acetamidine + L-Glutamate (R04463, EC 6.3.5.3). Catalysed by phosphoribosylformylglycinamidine synthase: Pfas (123692915).
* 2-(Formamido)-N1-(5'-phosphoribosyl)acetamidine <=> Aminoimidazole ribotide. ATP + 2-(Formamido)-N1-(5'-phosphoribosyl)acetamidine <=> ADP + Orthophosphate + Aminoimidazole ribotide (R04208, EC 6.3.3.1). Catalysed by phosphoribosylamine--glycine ligase / phosphoribosylglycinamide formyltransferase / phosphoribosylformylglycinamidine cyclo-ligase: Gart.
* 1-(5-Phospho-D-ribosyl)-5-amino-4-imidazolecarboxylate <=> Aminoimidazole ribotide. 1-(5-Phospho-D-ribosyl)-5-amino-4-imidazolecarboxylate <=> Aminoimidazole ribotide + CO2 (R04209, EC 4.1.1.21). Catalysed by phosphoribosylaminoimidazole carboxylase / phosphoribosylaminoimidazole-succinocarboxamide synthase: Paics (123705114).
* 1-(5-Phospho-D-ribosyl)-5-amino-4-imidazolecarboxylate <=> 1-(5'-Phosphoribosyl)-5-amino-4-(N-succinocarboxamide)-imidazole. ATP + 1-(5-Phospho-D-ribosyl)-5-amino-4-imidazolecarboxylate + L-Aspartate <=> ADP + Orthophosphate + 1-(5'-Phosphoribosyl)-5-amino-4-(N-succinocarboxamide)-imidazole (R04591, EC 6.3.2.6). Catalysed by phosphoribosylaminoimidazole carboxylase / phosphoribosylaminoimidazole-succinocarboxamide synthase: Paics.
* 1-(5'-Phosphoribosyl)-5-amino-4-(N-succinocarboxamide)-imidazole <=> 1-(5'-Phosphoribosyl)-5-amino-4-imidazolecarboxamide. 1-(5'-Phosphoribosyl)-5-amino-4-(N-succinocarboxamide)-imidazole <=> Fumarate + 1-(5'-Phosphoribosyl)-5-amino-4-imidazolecarboxamide (R04559, EC 4.3.2.2). Catalysed by adenylosuccinate lyase: Adsl (123695785).
* 1-(5'-Phosphoribosyl)-5-amino-4-imidazolecarboxamide <=> 1-(5'-Phosphoribosyl)-5-formamido-4-imidazolecarboxamide. 10-Formyltetrahydrofolate + 1-(5'-Phosphoribosyl)-5-amino-4-imidazolecarboxamide <=> Tetrahydrofolate + 1-(5'-Phosphoribosyl)-5-formamido-4-imidazolecarboxamide (R04560, EC 2.1.2.3). Catalysed by phosphoribosylaminoimidazolecarboxamide formyltransferase / IMP cyclohydrolase: 123693421.
* (2S,3S)-3-Hydroxy-2-methylbutanoyl-CoA <=> 2-Methylacetoacetyl-CoA. (2S,3S)-3-Hydroxy-2-methylbutanoyl-CoA + NAD+ <=> 2-Methylacetoacetyl-CoA + NADH + H+ (R04203, EC 1.1.1.178, 1.1.1.35). Catalysed by 3-hydroxyacyl-CoA dehydrogenase: 123697929, 3HCD; 3-hydroxyacyl-CoA dehydrogenase / 3-hydroxy-2-methylbutyryl-CoA dehydrogenase: 123700762, 123705454.
* (2S,3S)-3-Hydroxy-2-methylbutanoyl-CoA <=> 2-Methylbut-2-enoyl-CoA. (2S,3S)-3-Hydroxy-2-methylbutanoyl-CoA <=> 2-Methylbut-2-enoyl-CoA + H2O (R04204, EC 4.2.1.17). Catalysed by enoyl-CoA hydratase: Echs1; enoyl-CoA hydratase / long-chain 3-hydroxyacyl-CoA dehydrogenase: Mtpalpha.
* 1,7-Dimethylxanthine <=> 1,7-Dimethyluric acid. 1,7-Dimethylxanthine + Oxygen + H2O <=> 1,7-Dimethyluric acid + Hydrogen peroxide (R07977, EC 1.17.3.2). Catalysed by xanthine dehydrogenase/oxidase: Xdh2 (123693506), ry (123693745), 123697136, 123697296, 123697297, 123697321, 123697431, 123697493, 123697591.
* alpha-D-Glucose <=> alpha-D-Glucose 6-phosphate. alpha-D-Glucose + ADP <=> alpha-D-Glucose 6-phosphate + AMP (R09085, EC 2.7.1.147). Catalysed by ADP-dependent glucokinase: 123697512.
* Very-long-chain (3R)-3-hydroxyacyl-CoA <=> Very-long-chain 3-oxoacyl-CoA. Very-long-chain (3R)-3-hydroxyacyl-CoA + NADP+ <=> Very-long-chain 3-oxoacyl-CoA + NADPH + H+ (R10826, EC 1.1.1.330). Catalysed by 17beta-estradiol 17-dehydrogenase / very-long-chain 3-oxoacyl-CoA reductase: spidey (123700157).
* Very-long-chain (3R)-3-hydroxyacyl-CoA <=> Very-long-chain trans-2,3-dehydroacyl-CoA. Very-long-chain (3R)-3-hydroxyacyl-CoA <=> Very-long-chain trans-2,3-dehydroacyl-CoA + H2O (R10827, EC 4.2.1.134). Catalysed by very-long-chain (3R)-3-hydroxyacyl-CoA dehydratase: Hacd2 (123698351), Hacd1 (123704163).
* Very-long-chain trans-2,3-dehydroacyl-CoA <=> Very-long-chain acyl-CoA. Very-long-chain acyl-CoA + NADP+ <=> Very-long-chain trans-2,3-dehydroacyl-CoA + NADPH + H+ (R10828, EC 1.3.1.93). Catalysed by very-long-chain enoyl-CoA reductase: Sc2 (123699963).
* UDP-glucose <=> D-Glucose 1-phosphate. UTP + D-Glucose 1-phosphate <=> Diphosphate + UDP-glucose (R00289, EC 2.7.7.9). Catalysed by UTP--glucose-1-phosphate uridylyltransferase: UGP (123700688).
* UDP-glucose <=> Amylose. UDP-glucose + Amylose <=> UDP + Amylose (R00292, EC 2.4.1.11). Catalysed by glycogen synthase: GlyS (123704299).
* D-Fructose <=> D-Fructose 6-phosphate. ATP + D-Fructose <=> ADP + D-Fructose 6-phosphate (R00760, EC 2.7.1.1). Catalysed by hexokinase: Hex-A, 123703521.
* Sucrose <=> D-Fructose. Sucrose + H2O <=> D-Fructose + D-Glucose (R00801, EC 3.2.1.20). Catalysed by alpha-glucosidase: 123705816, 123705917, 123705920, 123705921.
* UDP-glucose <=> alpha,alpha'-Trehalose 6-phosphate. UDP-glucose + alpha-D-Glucose 6-phosphate <=> UDP + alpha,alpha'-Trehalose 6-phosphate (R02737, EC 2.4.1.15). Catalysed by trehalose 6-phosphate synthase/phosphatase: Tps1 (123693528).
* alpha,alpha'-Trehalose 6-phosphate <=> alpha,alpha-Trehalose. alpha,alpha'-Trehalose 6-phosphate + H2O <=> alpha,alpha-Trehalose + Orthophosphate (R02778, EC 3.1.3.12). Catalysed by trehalose 6-phosphate synthase/phosphatase: Tps1.
* (S)-3-Methyl-2-oxopentanoic acid + Enzyme N6-(lipoyl)lysine <=> [Dihydrolipoyllysine-residue (2-methylpropanoyl)transferase] S-(2-methylbutanoyl)dihydrolipoyllysine + CO2 (R04225, EC 1.2.4.4). Catalysed by 2-oxoisovalerate dehydrogenase E1 component subunit alpha: BckdhA (123696670); 2-oxoisovalerate dehydrogenase E1 component subunit beta: BckdhB (123693359).
* Enzyme N6-(dihydrolipoyl)lysine + NAD+ <=> Enzyme N6-(lipoyl)lysine + NADH + H+ (R07618, EC 1.8.1.4). Catalysed by dihydrolipoyl dehydrogenase: DLDH.

Other genes on the map
* 123694469: putative inositol monophosphatase 3 isoform X1 [K15759; EC 3.1.3.7]

This pathway is Biosynthesis of secondary metabolites - Colias croceus (clouded yellow).
KEGG pathway ccrc01110

Modules complete in this genome
* C10-C20 isoprenoid biosynthesis, non-plant eukaryotes (M00367)
* Heme biosynthesis, animals and fungi, glycine => heme (M00868)
